Transport in an organism or community that the file does not name (part 1 of 2)
Subsystem of iBsu1103 (SophiaSantos/DesignOptimizationMicrobialCommunities), a genome-scale metabolic model of an organism or community that the file does not name. It holds 274 reactions.
The model file names no subsystems; reactions are grouped by the subsystem or pathway that their identifiers have in BiGG, VMH, KEGG or MetaCyc, so a group may be only a fragment of its pathway.

- Carbamoyl phosphate [extra Cellular] + 2 H+ [extra Cellular] <-> 2 H+ [cytosol] + Carbamoyl phosphate [cytosol]. Carbamoyl phosphate transport in via proton symport, no gene assigned.
- NH3_H4N [extra Cellular] <-> NH3_H4N [cytosol]. Ammonia transport via diffusion, no gene assigned.
- CO2_CO2 [extra Cellular] <-> CO2_CO2 [cytosol]. CO2 transport via diffusion, no gene assigned.
- Oxygen [extra Cellular] <-> Oxygen [cytosol]. O2 transport via diffusion, no gene assigned.
- Pyruvate_C3H3O3 [extra Cellular] + H+ [extra Cellular] <-> H+ [cytosol] + Pyruvate_C3H3O3 [cytosol]. Pyruvate transport via proton symport, no gene assigned.
- Phosphoenolpyruvate_C3H3O6P [cytosol] + Maltose [extra Cellular] <-> Pyruvate_C3H3O3 [cytosol] + Maltose 6'-phosphate [cytosol]. maltose transport via PEP:Pyr PTS, no gene assigned.
- Mannitol [extra Cellular] + Phosphoenolpyruvate_C3H3O6P [cytosol] <-> Pyruvate_C3H3O3 [cytosol] + D-Mannitol 1-phosphate [cytosol]. mannitol transport via PEP:Pyr PTS, no gene assigned.
- Phosphoenolpyruvate_C3H3O6P [cytosol] + D-Mannose [extra Cellular] <-> Pyruvate_C3H3O3 [cytosol] + D-Mannose 6-phosphate [cytosol]. D-mannose transport via PEP:Pyr PTS, no gene assigned.
- D-Mannose 6-phosphate [extra Cellular] + H+ [extra Cellular] <-> H+ [cytosol] + D-Mannose 6-phosphate [cytosol]. MAN6P transport in/out via proton symport, no gene assigned.
- D-Glucose [extra Cellular] + Phosphoenolpyruvate_C3H3O6P [cytosol] <-> D-Glucose 6-phosphate [cytosol] + Pyruvate_C3H3O3 [cytosol]. Glucose-phosphotransferase (PTS) system, no gene assigned.
- 2 Orthophosphate_HO4P [cytosol] + D-Glucose 6-phosphate [extra Cellular] <-> D-Glucose 6-phosphate [cytosol] + 2 Orthophosphate_HO4P [extra Cellular]. Glucose-6-phosphate transport via phosphate antiport, no gene assigned.
- Orthophosphate_HO4P [extra Cellular] + 3 Sodium [extra Cellular] <-> 3 Sodium [cytosol] + Orthophosphate_HO4P [cytosol]. PIt8 (EC 2.A.58.-.-), no gene assigned.
- H+ [cytosol] + Orthophosphate_HO4P [cytosol] -> Orthophosphate_HO4P [extra Cellular] + H+ [extra Cellular]. PIt6 (EC 2.A.20.-.-), no gene assigned.
- H2O_H2O [cytosol] + Orthophosphate_HO4P [extra Cellular] + ATP_C10H13N5O13P3 [cytosol] <-> H+ [cytosol] + 2 Orthophosphate_HO4P [cytosol] + ADP_C10H13N5O10P2 [cytosol]. Orthophosphate-ABC transport (EC 3.6.3.27, 3.A.1.7.-, 7.3.2.1), no gene assigned.
- 2 Orthophosphate_HO4P [cytosol] + D-Glucose 1-phosphate [extra Cellular] <-> 2 Orthophosphate_HO4P [extra Cellular] + D-Glucose 1-phosphate [cytosol]. Glucose-1-phosphate transport via phosphate antiport, no gene assigned.
- D-Fructose 6-phosphate [extra Cellular] + 2 Orthophosphate_HO4P [cytosol] <-> D-Fructose 6-phosphate [cytosol] + 2 Orthophosphate_HO4P [extra Cellular]. Fructose-6-phosphate transport via phosphate antiport, no gene assigned.
- Salicin [extra Cellular] + Phosphoenolpyruvate_C3H3O6P [cytosol] <-> Pyruvate_C3H3O3 [cytosol] + Salicin 6-phosphate [cytosol]. salicin transport via PEP:Pyr PTS, no gene assigned.
- Sucrose [extra Cellular] + Phosphoenolpyruvate_C3H3O6P [cytosol] <-> Pyruvate_C3H3O3 [cytosol] + Sucrose 6-phosphate [cytosol]. sucrose transport via PEP:Pyr PTS, no gene assigned.
- N-Acetyl-D-glucosamine [extra Cellular] + Phosphoenolpyruvate_C3H3O6P [cytosol] <-> N-Acetyl-D-glucosamine 6-phosphate [cytosol] + Pyruvate_C3H3O3 [cytosol]. N-Acetyl-D-glucosamine transport via PEP:Pyr PTS, no gene assigned.
- Phosphoenolpyruvate_C3H3O6P [cytosol] + Arbutin [extra Cellular] <-> Pyruvate_C3H3O3 [cytosol] + Arbutin 6-phosphate [cytosol]. arbutin transport via PEP:Pyr PTS, no gene assigned.
- D-Fructose [extra Cellular] + Phosphoenolpyruvate_C3H3O6P [cytosol] <-> Pyruvate_C3H3O3 [cytosol] + D-Fructose 1-phosphate [cytosol]. D-fructose transport via PEP:Pyr PTS, no gene assigned.
- Galactitol [extra Cellular] + Phosphoenolpyruvate_C3H3O6P [cytosol] <-> Galactitol 1-phosphate [cytosol] + Pyruvate_C3H3O3 [cytosol]. Galactitol transport via PEP:Pyr PTS, no gene assigned.
- D-Glucosamine_C6H14NO5 [extra Cellular] + Phosphoenolpyruvate_C3H3O6P [cytosol] <-> Pyruvate_C3H3O3 [cytosol] + D-Glucosamine 6-phosphate [cytosol]. D-glucosamine transport via PEP:Pyr PTS, no gene assigned.
- D-Glucosamine 6-phosphate [extra Cellular] <-> D-Glucosamine 6-phosphate [cytosol]. D-glucosamine 6-phosphate reversible uniport, no gene assigned.
- alpha,alpha-Trehalose [extra Cellular] + Phosphoenolpyruvate_C3H3O6P [cytosol] <-> Pyruvate_C3H3O3 [cytosol] + alpha,alpha'-Trehalose 6-phosphate [cytosol]. trehalose transport via PEP:Pyr PTS, no gene assigned.
- Phosphoenolpyruvate_C3H3O6P [cytosol] + Cellobiose [extra Cellular] <-> Pyruvate_C3H3O3 [cytosol] + 6-Phospho-beta-D-glucosyl-(1,4)-D-glucose_C12H22O14P [cytosol]. cellobiose transport via PEP:Pyr PTS, no gene assigned.
- Fe3+ [extra Cellular] -> Fe3+ [cytosol]. FE3t4, no gene assigned.
- D-Gulitol [extra Cellular] <-> L-Glucitol [cytosol]. L-sorbitol transport via passive diffusion, no gene assigned.
- L-Tyrosine [extra Cellular] + Sodium [extra Cellular] <-> L-Tyrosine [cytosol] + Sodium [cytosol]. rxn05298, no gene assigned.
- L-Tyrosine [extra Cellular] + H+ [extra Cellular] <-> L-Tyrosine [cytosol] + H+ [cytosol]. rxn05297, no gene assigned.
- L-Tyrosine [extra Cellular] + H+ [extra Cellular] <-> L-Tyrosine [cytosol] + H+ [cytosol]. TYRt6 (EC 2.A.3.1.-), no gene assigned.
- L-Histidine [extra Cellular] + H+ [extra Cellular] <-> H+ [cytosol] + L-Histidine [cytosol]. HISt2, no gene assigned.
- Thiamin_C12H17N4OS [extra Cellular] + H+ [extra Cellular] -> H+ [cytosol] + Thiamin_C12H17N4OS [cytosol]. Thiamine transport in via proton symport, no gene assigned.
- L-Leucine [extra Cellular] + H+ [extra Cellular] <-> H+ [cytosol] + L-Leucine [cytosol]. Branched chain amino acid:H+ symporter (Leucine), no gene assigned.
- L-Isoleucine_C6H13NO2 [extra Cellular] + H+ [extra Cellular] <-> H+ [cytosol] + L-Isoleucine_C6H13NO2 [cytosol]. Branched chain amino acid:H+ symporter (Isoleucine), no gene assigned.
- Folate_C19H17N7O6 [extra Cellular] + H+ [extra Cellular] <-> H+ [cytosol] + Folate_C19H17N7O6 [cytosol]. FOLt, no gene assigned.
- 2'-Cytidylic acid [extra Cellular] + H+ [extra Cellular] <-> H+ [cytosol] + Cytidine 2'-phosphate [cytosol]. Cytidine- 2'- Monophosphate transport in via proton symport, no gene assigned.
- 2-Deoxy-D-glucose 6-phosphate [extra Cellular] + H+ [extra Cellular] <-> H+ [cytosol] + 2-Deoxy-D-glucose 6-phosphate [cytosol]. 2-Deoxy-D-Glucose 6-Phosphate transport in via proton symport, no gene assigned.
- Adenosine 2'-phosphate [extra Cellular] + H+ [extra Cellular] <-> H+ [cytosol] + Adenosine 2'-phosphate [cytosol]. Adenosine- 2'-Monophosphate transport in via proton symport, no gene assigned.
- Thiamin monophosphate [extra Cellular] + H+ [extra Cellular] <-> H+ [cytosol] + Thiamin monophosphate [cytosol]. Trimetaphosphate transport in via proton symport, no gene assigned.
- H+ [extra Cellular] + D-Mannosamine [extra Cellular] -> H+ [cytosol] + D-Mannosamine_C6H14NO5 [cytosol]. D-Mannosamine transport in via proton symport, no gene assigned.
- Ethanolamine phosphate [extra Cellular] + H+ [extra Cellular] <-> H+ [cytosol] + Ethanolamine phosphate [cytosol]. O-Phosphoryl-Ethanolamine transport in via proton symport, no gene assigned.
- Triphosphate_HO10P3 [extra Cellular] + H+ [extra Cellular] <-> H+ [cytosol] + Triphosphate_HO10P3 [cytosol]. Tripolyphosphate transport in via proton symport, no gene assigned.
- Choline phosphate [extra Cellular] + H+ [extra Cellular] <-> H+ [cytosol] + Choline phosphate [cytosol]. Phosphoryl Choline transport in via proton symport, no gene assigned.
- Amygdalin [extra Cellular] + H+ [extra Cellular] <-> H+ [cytosol] + Amygdalin [cytosol]. Amygdalin transport in via proton symport, no gene assigned.
- Nicotinate_C6H4NO2 [extra Cellular] <-> Nicotinate_C6H4NO2 [cytosol]. NACUP, no gene assigned.
- Deoxyadenosine [extra Cellular] + H+ [extra Cellular] <-> H+ [cytosol] + Deoxyadenosine [cytosol]. DADNt2, no gene assigned.
- Adenosine_C10H13N5O4 [extra Cellular] + H+ [extra Cellular] <-> H+ [cytosol] + Adenosine_C10H13N5O4 [cytosol]. ADNt2r, no gene assigned.
- Inosine_C10H12N4O5 [extra Cellular] + H+ [extra Cellular] <-> H+ [cytosol] + Inosine_C10H12N4O5 [cytosol]. INSt2r, no gene assigned.
- L-Threonine [extra Cellular] + H+ [extra Cellular] <-> H+ [cytosol] + L-Threonine [cytosol]. THRt2, no gene assigned.
- D-Serine_C3H7NO3 [extra Cellular] + H+ [extra Cellular] <-> H+ [cytosol] + L-Serine_C3H7NO3 [cytosol]. SERt2 (EC 2.A.42.-.-), no gene assigned.
- Pantothenate_C9H16NO5 [extra Cellular] + H+ [extra Cellular] <-> H+ [cytosol] + Pantothenate_C9H16NO5 [cytosol]. PNTOt2, no gene assigned.
- L-Arginine_C6H15N4O2 [extra Cellular] + H+ [extra Cellular] -> L-Arginine_C6H15N4O2 [cytosol] + H+ [cytosol]. ARGt2, no gene assigned.
- L-Lysine_C6H15N2O2 [cytosol] + H+ [extra Cellular] <-> H+ [cytosol] + L-Lysine_C6H15N2O2 [extra Cellular]. LYSt3r, no gene assigned.
- Glycine [extra Cellular] + Sodium [extra Cellular] <-> Sodium [cytosol] + Glycine [cytosol]. glycine reversible transport via sodium symport, no gene assigned.
- Glycine [extra Cellular] + H+ [extra Cellular] <-> H+ [cytosol] + Glycine [cytosol]. glycine transport in/out via proton symport (EC 2.A.3.1.-), no gene assigned.
- Potassium [extra Cellular] + H+ [extra Cellular] -> H+ [cytosol] + Potassium [cytosol]. potassium irreversible transport via proton symporter (EC 2.A.37.-.-), no gene assigned.
- Potassium [extra Cellular] + Zinc [cytosol] + H+ [extra Cellular] <-> H+ [cytosol] + Potassium [cytosol] + Zinc [extra Cellular]. ZN2t4, no gene assigned.
- Potassium [extra Cellular] <-> Potassium [cytosol]. Potassium uptake (EC 1.A.1.-.-), no gene assigned.
- Potassium [extra Cellular] + H+ [extra Cellular] + Cadmium [cytosol] <-> H+ [cytosol] + Potassium [cytosol] + Cadmium [extra Cellular]. cadminum transport out via antiport, no gene assigned.
- H2O_H2O [cytosol] + ATP_C10H13N5O13P3 [cytosol] + Zinc [extra Cellular] -> H+ [cytosol] + Zinc [cytosol] + Orthophosphate_HO4P [cytosol] + ADP_C10H13N5O10P2 [cytosol]. Zinc-ABC transport (EC 3.A.1.15.-, 7.2.2.s), no gene assigned.
- myo-Inositol_C6H12O6 [extra Cellular] + H+ [extra Cellular] <-> H+ [cytosol] + myo-Inositol_C6H12O6 [cytosol]. inositol transport in via proton symport, no gene assigned.
- beta-Methylglucoside_C7H14O6 [extra Cellular] + H+ [extra Cellular] <-> Methyl beta-D-galactoside [cytosol] + H+ [cytosol]. Methyl beta-D-galactoside transport in via proton symport, no gene assigned.
- Phenethylamine_C8H12N [extra Cellular] <-> Phenethylamine_C8H12N [cytosol]. Phenethylamine transport in via proton symport, no gene assigned.
- L-Threonine O-3-phosphate [extra Cellular] + H+ [extra Cellular] <-> L-Threonine O-3-phosphate [cytosol] + H+ [cytosol]. L-Threonine phosphate transport in via proton symport, no gene assigned.
- Phenylacetaldehyde [extra Cellular] + H+ [extra Cellular] <-> H+ [cytosol] + Phenylacetaldehyde [cytosol]. Phenylacetaldehyde transport in via proton symport, no gene assigned.
- 2',3'-Cyclic AMP [extra Cellular] + H+ [extra Cellular] <-> H+ [cytosol] + 2',3'-Cyclic AMP [cytosol]. 2',3'-Cyclic AMP transport in via proton symport, no gene assigned.
- 2',3'-Cyclic CMP [extra Cellular] + H+ [extra Cellular] <-> 2',3'-Cyclic CMP [cytosol] + H+ [cytosol]. 2',3'-Cyclic CMP transport in via proton symport, no gene assigned.
- 2',3'-Cyclic UMP [extra Cellular] + H+ [extra Cellular] <-> H+ [cytosol] + 2',3'-Cyclic UMP [cytosol]. 2',3'-Cyclic UMP transport in via proton symport, no gene assigned.
- Uridine 2'-phosphate [extra Cellular] + H+ [extra Cellular] <-> H+ [cytosol] + Uridine 2'-phosphate [cytosol]. Uridine 2'-phosphate transport in via proton symport, no gene assigned.
- H+ [extra Cellular] + Uridine [extra Cellular] <-> H+ [cytosol] + Uridine [cytosol]. Uridine ion-coupled transport, no gene assigned.
- Hydrogen sulfide [extra Cellular] <-> Hydrogen sulfide [cytosol]. h2s transport (diffusion), no gene assigned.
- Uracil [extra Cellular] + H+ [extra Cellular] <-> H+ [cytosol] + Uracil [cytosol]. Uracil ion-coupled transport (EC 2.A.40.-.-), no gene assigned.
- Cytidine [extra Cellular] + H+ [extra Cellular] -> H+ [cytosol] + Cytidine [cytosol]. Cytidine ion-coupled transport, no gene assigned.
- (R)-Malate_C4H4O5 [extra Cellular] + H+ [extra Cellular] <-> H+ [cytosol] + (R)-Malate_C4H4O5 [cytosol]. D-malate transport in via proton symport, no gene assigned.
- (S)-Malate_C4H4O5 [extra Cellular] + H+ [extra Cellular] <-> (S)-Malate_C4H4O5 [cytosol] + H+ [cytosol]. L-malate transport in via proton symport (EC 2.A.56.-.-), no gene assigned.
- (S)-Malate_C4H4O5 [extra Cellular] + Sodium [extra Cellular] <-> (S)-Malate_C4H4O5 [cytosol] + Sodium [cytosol]. Na+/malate symporter, no gene assigned.
- (S)-Lactate_C3H5O3 [extra Cellular] + H+ [extra Cellular] <-> H+ [cytosol] + (S)-Lactate_C3H5O3 [cytosol]. L-lactate reversible transport via proton symport, no gene assigned.
- D-Mannose 1-phosphate [extra Cellular] + H+ [extra Cellular] <-> D-Mannose 1-phosphate [cytosol] + H+ [cytosol]. MAN1P transport in/out via proton symport, no gene assigned.
- Nitrate_NO3 [extra Cellular] + H+ [extra Cellular] <-> H+ [cytosol] + Nitrate_NO3 [cytosol]. nitrate transport in via proton symport, no gene assigned.
- 2 H+ [cytosol] + mql7_C46H66O2 [cytosol] + Nitrate_NO3 [cytosol] <-> H2O_H2O [cytosol] + Menaquinone 7 [cytosol] + Nitrite_NO2 [cytosol] + 2 H+ [extra Cellular]. nitrate reductase (EC 1.7.99.4), no gene assigned.
- Nitrite_NO2 [extra Cellular] + H+ [extra Cellular] <-> H+ [cytosol] + Nitrite_NO2 [cytosol]. nitrite transport in via proton symport, no gene assigned.
- Nitrite_NO2 [cytosol] + H+ [extra Cellular] -> Nitrite_NO2 [extra Cellular] + H+ [cytosol]. nitrite transport out via proton antiport, no gene assigned.
- H2O_H2O [cytosol] + ATP_C10H13N5O13P3 [cytosol] + Lead_Pb [cytosol] -> H+ [cytosol] + Lead_Pb [extra Cellular] + Orthophosphate_HO4P [cytosol] + ADP_C10H13N5O10P2 [cytosol]. Lead (Pb+2) ABC transporter, no gene assigned.
- Hg2+ [cytosol] + H2O_H2O [cytosol] + ATP_C10H13N5O13P3 [cytosol] -> Hg2+_Hg [extra Cellular] + H+ [cytosol] + Orthophosphate_HO4P [cytosol] + ADP_C10H13N5O10P2 [cytosol]. Mercury (Hg+2) ABC transporter, no gene assigned.
- H2O_H2O [cytosol] + L-Cysteine [extra Cellular] + ATP_C10H13N5O13P3 [cytosol] -> H+ [cytosol] + Orthophosphate_HO4P [cytosol] + L-Cysteine [cytosol] + ADP_C10H13N5O10P2 [cytosol]. Cysteine uptake (EC 3.6.3.21), no gene assigned.
- H2O_H2O [cytosol] -> H2O_H2O [extra Cellular]. H2Ot5, no gene assigned.
- L-Cystine [extra Cellular] + H2O_H2O [cytosol] + ATP_C10H13N5O13P3 [cytosol] -> L-Cystine [cytosol] + H+ [cytosol] + Orthophosphate_HO4P [cytosol] + ADP_C10H13N5O10P2 [cytosol]. rxn05304, no gene assigned.
- H2O_H2O [cytosol] + D-Xylose [extra Cellular] + ATP_C10H13N5O13P3 [cytosol] -> D-Xylose [cytosol] + H+ [cytosol] + Orthophosphate_HO4P [cytosol] + ADP_C10H13N5O10P2 [cytosol]. D-Xylose-ABC transport, no gene assigned.
- D-Xylose [extra Cellular] + H+ [extra Cellular] <-> D-Xylose [cytosol] + H+ [cytosol]. D-xylose transport in via proton symport, no gene assigned.
- D-Galactose_C6H12O6 [extra Cellular] + H2O_H2O [cytosol] + ATP_C10H13N5O13P3 [cytosol] -> D-Galactose_C6H12O6 [cytosol] + H+ [cytosol] + Orthophosphate_HO4P [cytosol] + ADP_C10H13N5O10P2 [cytosol]. D-Galactose ABC transport, no gene assigned.
- D-Galactose_C6H12O6 [extra Cellular] + H+ [extra Cellular] <-> D-Galactose_C6H12O6 [cytosol] + H+ [cytosol]. D-galactose transport in via proton symport, no gene assigned.
- H2O_H2O [cytosol] + L-Histidine [extra Cellular] + ATP_C10H13N5O13P3 [cytosol] -> H+ [cytosol] + L-Histidine [cytosol] + Orthophosphate_HO4P [cytosol] + ADP_C10H13N5O10P2 [cytosol]. L-Histidine-ABC transport (EC 3.6.3.21), no gene assigned.
- H2O_H2O [cytosol] + ATP_C10H13N5O13P3 [cytosol] + Maltose [extra Cellular] -> H+ [cytosol] + Maltose [cytosol] + Orthophosphate_HO4P [cytosol] + ADP_C10H13N5O10P2 [cytosol]. Maltose-ABC transport (EC 3.6.3.18, 3.6.3.19, 3.A.1.1.-), no gene assigned.
- H2O_H2O [cytosol] + ATP_C10H13N5O13P3 [cytosol] + Taurine [extra Cellular] -> H+ [cytosol] + Taurine [cytosol] + Orthophosphate_HO4P [cytosol] + ADP_C10H13N5O10P2 [cytosol]. Taurine-ABC transport (EC 3.6.3.36, 3.A.1.17.-), no gene assigned.
- L-Glutamine [extra Cellular] + H2O_H2O [cytosol] + ATP_C10H13N5O13P3 [cytosol] -> H+ [cytosol] + Orthophosphate_HO4P [cytosol] + L-Glutamine [cytosol] + ADP_C10H13N5O10P2 [cytosol]. L-Glutamine-ABC transport (EC 3.6.3.21, 7.4.2.1), no gene assigned.
- L-Glutamine [extra Cellular] + Sodium [extra Cellular] <-> Sodium [cytosol] + L-Glutamine [cytosol]. Na+ Glutamine symporter, no gene assigned.
- Choline [extra Cellular] + H2O_H2O [cytosol] + ATP_C10H13N5O13P3 [cytosol] -> H+ [cytosol] + Orthophosphate_HO4P [cytosol] + ADP_C10H13N5O10P2 [cytosol] + Choline [cytosol]. Choline-ABC transport, no gene assigned.
- H2O_H2O [cytosol] + ATP_C10H13N5O13P3 [cytosol] + D-Ribose [extra Cellular] -> H+ [cytosol] + Orthophosphate_HO4P [cytosol] + ADP_C10H13N5O10P2 [cytosol] + D-Ribose [cytosol]. D-Ribose ABC transport (EC 3.6.3.17), no gene assigned.
- H2O_H2O [cytosol] + ATP_C10H13N5O13P3 [cytosol] + D-Ribose [cytosol] -> H+ [cytosol] + Orthophosphate_HO4P [cytosol] + D-Ribose [extra Cellular] + ADP_C10H13N5O10P2 [cytosol]. D-ribose transport out via ABC system (EC 3.A.1.2.-), no gene assigned.
- H2O_H2O [cytosol] + ATP_C10H13N5O13P3 [cytosol] + Ferrichrome_C27H45FeN9O12 [extra Cellular] -> Ferrichrome_C27H45FeN9O12 [cytosol] + H+ [cytosol] + Orthophosphate_HO4P [cytosol] + ADP_C10H13N5O10P2 [cytosol]. Ferrichrome ABC transport, no gene assigned.
- H2O_H2O [cytosol] + ATP_C10H13N5O13P3 [cytosol] + Choline sulfate [extra Cellular] -> H+ [cytosol] + Choline sulfate [cytosol] + Orthophosphate_HO4P [cytosol] + ADP_C10H13N5O10P2 [cytosol]. Choline ABC transport, no gene assigned.
- H2O_H2O [cytosol] + ATP_C10H13N5O13P3 [cytosol] + D-Allose [extra Cellular] -> H+ [cytosol] + D-Allose [cytosol] + Orthophosphate_HO4P [cytosol] + ADP_C10H13N5O10P2 [cytosol]. D-Allose ABC transport (EC 3.6.3.17, 7.5.2.i), no gene assigned.
- Vitamin B12 [extra Cellular] + H2O_H2O [cytosol] + ATP_C10H13N5O13P3 [cytosol] -> Vitamin B12 [cytosol] + H+ [cytosol] + Orthophosphate_HO4P [cytosol] + ADP_C10H13N5O10P2 [cytosol]. Vitamin ABC transport, no gene assigned.
- H2O_H2O [cytosol] + Crotono-betaine_C8H16NO [extra Cellular] + ATP_C10H13N5O13P3 [cytosol] -> Crotono-betaine_C8H16NO [cytosol] + H+ [cytosol] + Orthophosphate_HO4P [cytosol] + ADP_C10H13N5O10P2 [cytosol]. Crotono-betaine ABC transport, no gene assigned.
- H2O_H2O [cytosol] + ATP_C10H13N5O13P3 [cytosol] + Butyro-betaine_C8H18NO [extra Cellular] -> gamma-butyrobetaine_C7H15NO2 [cytosol] + H+ [cytosol] + Orthophosphate_HO4P [cytosol] + ADP_C10H13N5O10P2 [cytosol]. Butyro-betaine ABC transport, no gene assigned.
- H2O_H2O [cytosol] + 2-(beta-D-Glucosyl)-sn-glycerol_C9H18O8 [extra Cellular] + ATP_C10H13N5O13P3 [cytosol] -> H+ [cytosol] + 2-(beta-D-Glucosyl)-sn-glycerol_C9H18O8 [cytosol] + Orthophosphate_HO4P [cytosol] + ADP_C10H13N5O10P2 [cytosol]. 2-(beta-D-Glucosyl)-sn-glycerol ABC transport, no gene assigned.
- H2O_H2O [cytosol] + Thiamin_C12H17N4OS [extra Cellular] + ATP_C10H13N5O13P3 [cytosol] -> H+ [cytosol] + Thiamin_C12H17N4OS [cytosol] + Orthophosphate_HO4P [cytosol] + ADP_C10H13N5O10P2 [cytosol]. Thiamin-ABC transport (EC 7.6.2.p), no gene assigned.
- H2O_H2O [cytosol] + ATP_C10H13N5O13P3 [cytosol] + L-Arabinose [extra Cellular] -> L-Arabinose [cytosol] + H+ [cytosol] + Orthophosphate_HO4P [cytosol] + ADP_C10H13N5O10P2 [cytosol]. L-Arabinose-ABC transport, no gene assigned.
- L-Arabinose [extra Cellular] + H+ [extra Cellular] <-> L-Arabinose [cytosol] + H+ [cytosol]. L-arabinose transport via proton symport, no gene assigned.
- H2O_H2O [cytosol] + ATP_C10H13N5O13P3 [cytosol] + Nickel_Ni [extra Cellular] -> Nickel [cytosol] + H+ [cytosol] + Orthophosphate_HO4P [cytosol] + ADP_C10H13N5O10P2 [cytosol]. Nickel-ABC transport (EC 3.6.3.24, 7.2.2.i), no gene assigned.
- H2O_H2O [cytosol] + ATP_C10H13N5O13P3 [cytosol] + L-Carnitine [extra Cellular] -> H+ [cytosol] + L-Carnitine [cytosol] + Orthophosphate_HO4P [cytosol] + ADP_C10H13N5O10P2 [cytosol]. Carnitine-ABC transport, no gene assigned.
- H2O_H2O [cytosol] + BET [extra Cellular] + ATP_C10H13N5O13P3 [cytosol] -> H+ [cytosol] + Orthophosphate_HO4P [cytosol] + Betaine [cytosol] + ADP_C10H13N5O10P2 [cytosol]. Betaine-ABC transport (EC 3.A.1.12.-), no gene assigned.
- BET [extra Cellular] + H+ [extra Cellular] <-> H+ [cytosol] + Betaine [cytosol]. betaine (glycine betaine) transport in/out via proton symport (EC 2.A.1.6.-), no gene assigned.
- H2O_H2O [cytosol] + ATP_C10H13N5O13P3 [cytosol] + D-Methionine [extra Cellular] -> H+ [cytosol] + D-Methionine [cytosol] + Orthophosphate_HO4P [cytosol] + ADP_C10H13N5O10P2 [cytosol]. D-Methionine-ABC transport (EC 7.4.2.j), no gene assigned.
- H2O_H2O [cytosol] + Lanthionine_C6H10N2O4S [extra Cellular] + ATP_C10H13N5O13P3 [cytosol] -> Lanthionine_C6H10N2O4S [cytosol] + H+ [cytosol] + Orthophosphate_HO4P [cytosol] + ADP_C10H13N5O10P2 [cytosol]. lanthionine transport via ABC system, no gene assigned.
- H2O_H2O [cytosol] + ATP_C10H13N5O13P3 [cytosol] + Lactose [extra Cellular] -> Lactose [cytosol] + H+ [cytosol] + Orthophosphate_HO4P [cytosol] + ADP_C10H13N5O10P2 [cytosol]. Lactose transport out via ABC system (EC 3.6.3.18), no gene assigned.
- H2O_H2O [cytosol] + ATP_C10H13N5O13P3 [cytosol] + Isethionate [extra Cellular] -> H+ [cytosol] + Orthophosphate_HO4P [cytosol] + 2-Hydroxyethanesulfonate_C2H5O4S [cytosol] + ADP_C10H13N5O10P2 [cytosol]. Isethionate transport via ABC system, no gene assigned.
- H2O_H2O [cytosol] + ATP_C10H13N5O13P3 [cytosol] + L-Cysteate_C3H6NO5S [extra Cellular] -> H+ [cytosol] + L-Cysteate_C3H6NO5S [cytosol] + Orthophosphate_HO4P [cytosol] + ADP_C10H13N5O10P2 [cytosol]. cysteate transport via ABC system, no gene assigned.
- H2O_H2O [cytosol] + ATP_C10H13N5O13P3 [cytosol] + D-Glucose [extra Cellular] -> H+ [cytosol] + Orthophosphate_HO4P [cytosol] + ADP_C10H13N5O10P2 [cytosol] + D-Glucose [cytosol]. D-Glucose-ABC transport (EC 7.5.2.-), no gene assigned.
- H2O_H2O [cytosol] + ATP_C10H13N5O13P3 [cytosol] + Heme_C34H30FeN4O4 [extra Cellular] -> H+ [cytosol] + Orthophosphate_HO4P [cytosol] + ADP_C10H13N5O10P2 [cytosol] + Heme_C34H30FeN4O4 [cytosol]. Heme-ABC transport, no gene assigned.
- Manganese [extra Cellular] + H2O_H2O [cytosol] + ATP_C10H13N5O13P3 [cytosol] -> H+ [cytosol] + Orthophosphate_HO4P [cytosol] + Manganese [cytosol] + ADP_C10H13N5O10P2 [cytosol]. Manganese-ABC transport (EC 3.6.3.35, 3.A.1.15.-, 7.2.2.c), no gene assigned.
- Fe3+ [extra Cellular] + H2O_H2O [cytosol] + ATP_C10H13N5O13P3 [cytosol] -> H+ [cytosol] + Orthophosphate_HO4P [cytosol] + ADP_C10H13N5O10P2 [cytosol] + Fe3+ [cytosol]. Fe3+-ABC transport (EC 3.6.3.30, 7.2.2.e), no gene assigned.
- H2O_H2O [cytosol] + Lipoate_C8H13O2S2 [extra Cellular] + ATP_C10H13N5O13P3 [cytosol] -> H+ [cytosol] + Orthophosphate_HO4P [cytosol] + Lipoate_C8H13O2S2 [cytosol] + ADP_C10H13N5O10P2 [cytosol]. lipoic acid transport via ABC system, no gene assigned.
- H2O_H2O [cytosol] + Maltotriose [extra Cellular] + ATP_C10H13N5O13P3 [cytosol] -> H+ [cytosol] + Orthophosphate_HO4P [cytosol] + ADP_C10H13N5O10P2 [cytosol] + Maltotriose [cytosol]. Maltotriose transport via ABC system (EC 3.6.3.18), no gene assigned.
- H2O_H2O [cytosol] + MOPS_C7H14NO4S [extra Cellular] + ATP_C10H13N5O13P3 [cytosol] -> MOPS_C7H14NO4S [cytosol] + H+ [cytosol] + Orthophosphate_HO4P [cytosol] + ADP_C10H13N5O10P2 [cytosol]. MOPS transport via ABC system, no gene assigned.
- H2O_H2O [cytosol] + ATP_C10H13N5O13P3 [cytosol] + Methanesulfonic acid [extra Cellular] -> Methanesulfonic acid [cytosol] + H+ [cytosol] + Orthophosphate_HO4P [cytosol] + ADP_C10H13N5O10P2 [cytosol]. methanesulfonate transport via ABC system, no gene assigned.
- H2O_H2O [cytosol] + ATP_C10H13N5O13P3 [cytosol] + Sodium [cytosol] -> H+ [cytosol] + Orthophosphate_HO4P [cytosol] + ADP_C10H13N5O10P2 [cytosol] + Sodium [extra Cellular]. sodium transport out via ABC system (EC 3.6.3.7, 7.2.2.1, 7.2.2.3), no gene assigned.
- H2O_H2O [cytosol] + ATP_C10H13N5O13P3 [cytosol] + Biotin_C10H15N2O3S [extra Cellular] -> H+ [cytosol] + Biotin_C10H15N2O3S [cytosol] + Orthophosphate_HO4P [cytosol] + ADP_C10H13N5O10P2 [cytosol]. Biotin ABC transporter, no gene assigned.
- H2O_H2O [cytosol] + ATP_C10H13N5O13P3 [cytosol] + D-Methionine [extra Cellular] -> H+ [cytosol] + Orthophosphate_HO4P [cytosol] + L-Methionine [cytosol] + ADP_C10H13N5O10P2 [cytosol]. L-Methionine ABC transport (EC 3.6.3.22), no gene assigned.
- H2O_H2O [cytosol] + Puromycin_C22H30N7O5 [cytosol] + ATP_C10H13N5O13P3 [cytosol] -> Puromycin_C22H30N7O5 [extra Cellular] + H+ [cytosol] + Orthophosphate_HO4P [cytosol] + ADP_C10H13N5O10P2 [cytosol]. Puromycin efflux  via ABC system (EC 3.6.3.44), no gene assigned.
- H2O_H2O [cytosol] + ATP_C10H13N5O13P3 [cytosol] + Pyrophosphate_H2O7P2 [extra Cellular] -> Pyrophosphate_H2O7P2 [cytosol] + H+ [cytosol] + Orthophosphate_HO4P [cytosol] + ADP_C10H13N5O10P2 [cytosol]. diphosphate transport in via ABC system, no gene assigned.
- Pyrophosphate_H2O7P2 [extra Cellular] + 2 H+ [extra Cellular] <-> Pyrophosphate_H2O7P2 [cytosol] + 2 H+ [cytosol]. Pyrophosphate transport in via proton symport, no gene assigned.
- H2O_H2O [cytosol] + Sulfoacetate_C2H2O5S [extra Cellular] + ATP_C10H13N5O13P3 [cytosol] -> H+ [cytosol] + Sulfoacetate_C2H2O5S [cytosol] + Orthophosphate_HO4P [cytosol] + ADP_C10H13N5O10P2 [cytosol]. sulfoacetate transport via ABC system, no gene assigned.
- H2O_H2O [cytosol] + ATP_C10H13N5O13P3 [cytosol] + Thioglycolate_C2H3O2S [extra Cellular] -> H+ [cytosol] + Thioglycolate_C2H3O2S [cytosol] + Orthophosphate_HO4P [cytosol] + ADP_C10H13N5O10P2 [cytosol]. thioglycolate transport via ABC system, no gene assigned.
- H2O_H2O [cytosol] + Glycine [extra Cellular] + ATP_C10H13N5O13P3 [cytosol] -> H+ [cytosol] + Orthophosphate_HO4P [cytosol] + Glycine [cytosol] + ADP_C10H13N5O10P2 [cytosol]. glycine transport via ABC system (EC 3.6.3.21), no gene assigned.
- H2O_H2O [cytosol] + Stachydrine [extra Cellular] + ATP_C10H13N5O13P3 [cytosol] -> Stachydrine_C7H13NO2 [cytosol] + H+ [cytosol] + Orthophosphate_HO4P [cytosol] + ADP_C10H13N5O10P2 [cytosol]. proline betaine transport in via ABC system, no gene assigned.